Membrane Lipid Metabolism in Bulleidia extructa W1219
Subsystem of EMBL GEMs Bulleidia extructa W1219, a genome-scale metabolic model of Bulleidia extructa W1219. It holds 39 reactions and 2 genes.
The model file names no subsystems; reactions are grouped by the subsystem or pathway that their identifiers have in BiGG, VMH, KEGG or MetaCyc, so a group may be only a fragment of its pathway.

reaction | equation | compartment | EC | gene rule | PMID
Acyl-CoA dehydrogenase (butanoyl-CoA) | Butanoyl-CoA + FAD ⇌ Crotonoyl-CoA + FADH2 | cytosol | 1.3.99.3 | - | -
3-hydroxyacyl-CoA dehydratase (3-hydroxybutanoyl-CoA) | (S)-3-Hydroxybutanoyl-CoA ⇌ Crotonoyl-CoA + H2O | cytosol | 4.2.1.55 | WP_006626819.1 | -
Acyl-CoA dehydrogenase (hexanoyl-CoA) | FAD + Hexanoyl-CoA (n-C6:0CoA) ⇌ FADH2 + Trans-Hex-2-enoyl-CoA | cytosol | 1.3.99.3 | - | -
3-hydroxyacyl-CoA dehydratase (3-hydroxyhexanoyl-CoA) | (S)-3-Hydroxyhexanoyl-CoA ⇌ H2O + Trans-Hex-2-enoyl-CoA | cytosol | 4.2.1.74 | WP_006626819.1 | -
Acyl-CoA dehydrogenase (octanoyl-CoA) | FAD + Octanoyl-CoA (n-C8:0CoA) ⇌ FADH2 + Trans-Oct-2-enoyl-CoA | cytosol | 1.3.99.3 | - | -
3-hydroxyacyl-CoA dehydratase (3-hydroxyoctanoyl-CoA) | (S)-3-Hydroxyoctanoyl-CoA ⇌ H2O + Trans-Oct-2-enoyl-CoA | cytosol | 4.2.1.74 | WP_006626819.1 | -
Acyl-CoA dehydrogenase (dodecanoyl-CoA) | Dodecanoyl-CoA (n-C12:0CoA) + FAD → Trans-Dodec-2-enoyl-CoA + FADH2 | cytosol | 1.3.99.3 | - | -
3-hydroxyacyl-CoA dehydratase (3-hydroxydodecanoyl-CoA) | (S)-3-Hydroxydodecanoyl-CoA ⇌ Trans-Dodec-2-enoyl-CoA + H2O | cytosol | 4.2.1.74 | WP_006626819.1 | -
3-cis-2-trans-enoyl-CoA isomerase | Tetradecenoyl-CoA (n-C14:1CoA) ⇌ Trans-Tetradec-2-enoyl-CoA | cytosol | 5.3.3.8 | WP_006626819.1 | -
3-hydroxyacyl-CoA dehydratase (3-hydroxytetradecanoyl-CoA) | (S)-3-Hydroxytetradecanoyl-CoA ⇌ H2O + Trans-Tetradec-2-enoyl-CoA | cytosol | 4.2.1.74 | WP_006626819.1 | -
3-cis-2-trans-enoyl-CoA isomerase | Hexadecenoyl-CoA (n-C16:1CoA) ⇌ Trans-Hexadec-2-enoyl-CoA | cytosol | 5.3.3.8 | WP_006626819.1 | -
Acyl-CoA dehydrogenase (hexadecanoyl-CoA) | FAD + Palmitoyl-CoA (n-C16:0CoA) ⇌ FADH2 + Trans-Hexadec-2-enoyl-CoA | cytosol | 1.3.99.3 | - | -
3-hydroxyacyl-CoA dehydratase (3-hydroxyhexadecanoyl-CoA) | (S)-3-Hydroxyhexadecanoyl-CoA ⇌ H2O + Trans-Hexadec-2-enoyl-CoA | cytosol | 4.2.1.74 | WP_006626819.1 | -
3-cis-2-trans-enoyl-CoA isomerase | Octadecenoyl-CoA (n-C18:1CoA) ⇌ Trans-Octadec-2-enoyl-CoA | cytosol | 5.3.3.8 | WP_006626819.1 | -
3-hydroxyacyl-CoA dehydratase (3-hydroxyoctadecanoyl-CoA) | (S)-3-Hydroxyoctadecanoyl-CoA ⇌ H2O + Trans-Octadec-2-enoyl-CoA | cytosol | 4.2.1.134 | WP_006626819.1 | -
Acetyl-CoA C-acyltransferase (butanoyl-CoA) (r) | Acetyl-CoA + Butanoyl-CoA ⇌ 3-Oxohexanoyl-CoA + CoA | cytosol | 2.3.1.9 | - | -
3-hydroxyacyl-CoA dehydrogenase (3-oxohexanoyl-CoA) | 3-Oxohexanoyl-CoA + H+ + NADH ⇌ (S)-3-Hydroxyhexanoyl-CoA + NAD+ | cytosol | 1.1.1.35 | WP_006626819.1 | -
3-hydroxyacyl-CoA dehydrogenase (3-oxohexanoyl-CoA) | (S)-3-Hydroxyhexanoyl-CoA + NAD+ → 3-Oxohexanoyl-CoA + H+ + NADH | cytosol | 1.1.1.35 | WP_006626819.1 | -
Acetyl-CoA C-acyltransferase (hexanoyl-CoA) (r) | Acetyl-CoA + Hexanoyl-CoA (n-C6:0CoA) ⇌ 3-Oxooctanoyl-CoA + CoA | cytosol | 2.3.1.9 | - | -
3-hydroxyacyl-CoA dehydrogenase (3-oxooctanoyl-CoA) | 3-Oxooctanoyl-CoA + H+ + NADH ⇌ (S)-3-Hydroxyoctanoyl-CoA + NAD+ | cytosol | 1.1.1.35 | WP_006626819.1 | -
3-hydroxyacyl-CoA dehydrogenase (3-oxooctanoyl-CoA) | (S)-3-Hydroxyoctanoyl-CoA + NAD+ → 3-Oxooctanoyl-CoA + H+ + NADH | cytosol | 1.1.1.35 | WP_006626819.1 | -
Acetyl-CoA C-acyltransferase (tetradecanoyl-CoA) (r) | Acetyl-CoA + Tetradecanoyl-CoA (n-C14:0CoA) ⇌ 3-Oxohexadecanoyl-CoA + CoA | cytosol | 2.3.1.9 | - | -
3-hydroxyacyl-CoA dehydrogenase (3-oxohexadecanoyl-CoA) | 3-Oxohexadecanoyl-CoA + H+ + NADH ⇌ (S)-3-Hydroxyhexadecanoyl-CoA + NAD+ | cytosol | 1.1.1.35 | WP_006626819.1 | -
3-hydroxyacyl-CoA dehydrogenase (3-oxohexadecanoyl-CoA) | (S)-3-Hydroxyhexadecanoyl-CoA + NAD+ → 3-Oxohexadecanoyl-CoA + H+ + NADH | cytosol | 1.1.1.35 | WP_006626819.1 | -
Acetyl-CoA acyltransferase (hexadecanoyl-CoA), (r) | 3-Oxooctadecanoyl-CoA + CoA ⇌ Acetyl-CoA + Palmitoyl-CoA (n-C16:0CoA) | cytosol | - | - | -
Acetyl-CoA carboxylase | Acetyl-CoA + ATP + Bicarbonate → ADP + H+ + Malonyl-CoA + Phosphate | cytosol | 6.4.1.2 | - | -
CDP-Diacylglycerol pyrophostatase (Ecoli) | H2O + 0.02 CDPdiacylglycerol (E coli) → CMP + 2 H+ + 0.02 Phosphatidate (E.coli) | cytosol | - | - | -
CDP-Diacylglycerol synthetase (Ecoli) | CTP + H+ + 0.02 Phosphatidate (E.coli) ⇌ Diphosphate + 0.02 CDPdiacylglycerol (E coli) | cytosol | - | WP_006627128.1 | -
3-hydroxyacyl-CoA dehydratase (3-hydroxydecanoyl-CoA) | (S)-3-Hydroxydecanoyl-CoA ⇌ Trans-Dec-2-enoyl-CoA + H2O | cytosol | 4.2.1.74 | WP_006626819.1 | -
3-hydroxyacyl-CoA dehydrogenase (acetoacetyl-CoA) | Acetoacetyl-CoA + H+ + NADH ⇌ (S)-3-Hydroxybutanoyl-CoA + NAD+ | cytosol | 1.1.1.35 | WP_006626819.1 | -
3-hydroxyacyl-CoA dehydrogenase (acetoacetyl-CoA) | (S)-3-Hydroxybutanoyl-CoA + NAD+ → Acetoacetyl-CoA + H+ + NADH | cytosol | 1.1.1.35 | WP_006626819.1 | -
3-hydroxyacyl-CoA dehydrogenase (3-oxodecanoyl-CoA) | 3-Oxodecanoyl-CoA + H+ + NADH ⇌ (S)-3-Hydroxydecanoyl-CoA + NAD+ | cytosol | 1.1.1.35 | WP_006626819.1 | -
3-hydroxyacyl-CoA dehydrogenase (3-oxodecanoyl-CoA) | (S)-3-Hydroxydecanoyl-CoA + NAD+ → 3-Oxodecanoyl-CoA + H+ + NADH | cytosol | 1.1.1.35 | WP_006626819.1 | -
3-hydroxyacyl-CoA dehydrogenase (3-oxododecanoyl-CoA) | 3-Oxododecanoyl-CoA + H+ + NADH ⇌ (S)-3-Hydroxydodecanoyl-CoA + NAD+ | cytosol | 1.1.1.35 | WP_006626819.1 | -
3-hydroxyacyl-CoA dehydrogenase (3-oxododecanoyl-CoA) | (S)-3-Hydroxydodecanoyl-CoA + NAD+ → 3-Oxododecanoyl-CoA + H+ + NADH | cytosol | 1.1.1.35 | WP_006626819.1 | -
3-hydroxyacyl-CoA dehydrogenase (3-oxotetradecanoyl-CoA) | 3-Oxotetradecanoyl-CoA + H+ + NADH ⇌ (S)-3-Hydroxytetradecanoyl-CoA + NAD+ | cytosol | 1.1.1.35 | WP_006626819.1 | -
3-hydroxyacyl-CoA dehydrogenase (3-oxotetradecanoyl-CoA) | (S)-3-Hydroxytetradecanoyl-CoA + NAD+ → 3-Oxotetradecanoyl-CoA + H+ + NADH | cytosol | 1.1.1.35 | WP_006626819.1 | -
3-hydroxyacyl-CoA dehydrogenase (3-oxooctadecanoyl-CoA), peroxisomal | 3-Oxooctadecanoyl-CoA + H+ + NADH ⇌ (S)-3-Hydroxyoctadecanoyl-CoA + NAD+ | cytosol | 1.1.1.35 | WP_006626819.1 | -
3-hydroxyacyl-CoA dehydrogenase (3-oxooctadecanoyl-CoA) | (S)-3-Hydroxyoctadecanoyl-CoA + NAD+ → 3-Oxooctadecanoyl-CoA + H+ + NADH | cytosol | 1.1.1.35 | WP_006626819.1 | -

Genes: WP_006626819.1, WP_006627128.1